Biosynthesis of cofactors - Lysinibacillus macroides (part 2 of 2)
KEGG pathway lmac01240
Organism: Lysinibacillus macroides (Prokaryotes > Bacteria > Bacilli > Lysinibacillus)
Derived from the reference map by orthology, which does not show that the pathway is active here.

## Heme biosynthesis, plants and bacteria, glutamate => heme (module M00121, partly present)
(1) L-Glutamate => L-Glutamyl-tRNA(Glu). tRNA(Glu) + L-Glutamate + ATP <=> L-Glutamyl-tRNA(Glu) + Diphosphate + AMP (R05578, EC 6.1.1.24). Catalysed by nondiscriminating glutamyl-tRNA synthetase: I6G82_19655.
(2) L-Glutamyl-tRNA(Glu) => (S)-4-Amino-5-oxopentanoate. Reaction R04109 (I6G82_03735), as in step 1 of module M00926.
(3) (S)-4-Amino-5-oxopentanoate => 5-Aminolevulinate. Reaction R02272 (hemL, I6G82_23510), as in step 2 of module M00926.
(4) 5-Aminolevulinate => Porphobilinogen. Reaction R00036 (hemB), as in step 3 of module M00926.
(5) Porphobilinogen => Hydroxymethylbilane. Reaction R00084 (hemC), as in step 4 of module M00926.
(6) Hydroxymethylbilane => Uroporphyrinogen III. Reaction R03165 (I6G82_03750), as in step 5 of module M00926.
(7) Uroporphyrinogen III => Coproporphyrinogen III. Reaction R03197 (hemE), as in step 6 of module M00926.
(8) Coproporphyrinogen III => Protoporphyrinogen IX. Coproporphyrinogen III + 2 S-Adenosyl-L-methionine <=> Protoporphyrinogen IX + 2 CO2 + 2 L-Methionine + 2 5'-Deoxyadenosine (R06895, EC 1.3.98.3). Catalysed by oxygen-independent coproporphyrinogen III oxidase: I6G82_00290, I6G82_04490.
(9) Protoporphyrinogen IX => Protoporphyrin. Protoporphyrinogen IX + 3 Oxygen <=> Protoporphyrin + 3 Hydrogen peroxide (R03222, EC 1.3.3.4). Catalysed by protoporphyrinogen/coproporphyrinogen III oxidase: hemY, I6G82_22140.
(10) Protoporphyrin => Heme. Protoporphyrin + Fe2+ <=> Heme + 2 H+ (R00310, EC 4.98.1.1). Catalysed by protoporphyrin/coproporphyrin ferrochelatase: hemH.

## Menaquinone biosynthesis, chorismate (+ polyprenyl-PP) => menaquinol (module M00116, partly present)
(1) Chorismate <=> Isochorismate (R01717, EC 5.4.4.2). Catalysed by menaquinone-specific isochorismate synthase: I6G82_01795.
(2) Isochorismate => 2-Succinyl-5-enolpyruvyl-6-hydroxy-3-cyclohexene-1-carboxylate. Isochorismate + 2-Oxoglutarate <=> 2-Succinyl-5-enolpyruvyl-6-hydroxy-3-cyclohexene-1-carboxylate + CO2 (R08165, EC 2.2.1.9). Catalysed by 2-succinyl-5-enolpyruvyl-6-hydroxy-3-cyclohexene-1-carboxylate synthase: menD (I6G82_01800).
(3) 2-Succinyl-5-enolpyruvyl-6-hydroxy-3-cyclohexene-1-carboxylate => (1R,6R)-6-Hydroxy-2-succinylcyclohexa-2,4-diene-1-carboxylate. 2-Succinyl-5-enolpyruvyl-6-hydroxy-3-cyclohexene-1-carboxylate <=> (1R,6R)-6-Hydroxy-2-succinylcyclohexa-2,4-diene-1-carboxylate + Pyruvate (R08166, EC 4.2.99.20). Catalysed by 2-succinyl-6-hydroxy-2,4-cyclohexadiene-1-carboxylate synthase: menH (I6G82_01805).
(4) (1R,6R)-6-Hydroxy-2-succinylcyclohexa-2,4-diene-1-carboxylate => 2-Succinylbenzoate. 2-Succinylbenzoate + H2O <=> (1R,6R)-6-Hydroxy-2-succinylcyclohexa-2,4-diene-1-carboxylate (R04031, EC 4.2.1.113). Catalysed by o-succinylbenzoate synthase: menC (I6G82_16230), menC (I6G82_21405).
(5) 2-Succinylbenzoate => 2-Succinylbenzoyl-CoA. ATP + 2-Succinylbenzoate + CoA <=> AMP + Diphosphate + 2-Succinylbenzoyl-CoA (R04030, EC 6.2.1.26). Catalysed by o-succinylbenzoate---CoA ligase: I6G82_01815.
(6) 2-Succinylbenzoyl-CoA => 1,4-Dihydroxy-2-naphthoyl-CoA. 2-Succinylbenzoyl-CoA <=> 1,4-Dihydroxy-2-naphthoyl-CoA + H2O (R07263, EC 4.1.3.36). Catalysed by naphthoate synthase: menB (I6G82_01810).
(7) 1,4-Dihydroxy-2-naphthoyl-CoA => 1,4-Dihydroxy-2-naphthoate. Reaction R07262. No gene is listed for this step.
(8) 1,4-Dihydroxy-2-naphthoate + all-trans-Polyprenyl diphosphate => Demethylmenaquinol. all-trans-Polyprenyl diphosphate + 1,4-Dihydroxy-2-naphthoate <=> Demethylmenaquinol + Diphosphate + CO2 (R10757, EC 2.5.1.74). Catalysed by 1,4-dihydroxy-2-naphthoate polyprenyltransferase: I6G82_01790.
(9) Demethylmenaquinol => Menaquinol. Demethylmenaquinol + S-Adenosyl-L-methionine <=> Menaquinol + S-Adenosyl-L-homocysteine (R09736, EC 2.1.1.163). Catalysed by demethylmenaquinone methyltransferase / 2-methoxy-6-polyprenyl-1,4-benzoquinol methylase: I6G82_11110.

## Pimeloyl-ACP biosynthesis, BioC-BioH pathway, malonyl-ACP => pimeloyl-ACP (module M00572, partly present)
(1) Malonyl-[acyl-carrier protein] => Malonyl-[acp] methyl ester. Reaction R09543. No gene is listed for this step.
(2) Malonyl-[acp] methyl ester => 3-Ketoglutaryl-[acp] methyl ester. Malonyl-[acp] methyl ester + Malonyl-[acyl-carrier protein] <=> 3-Ketoglutaryl-[acp] methyl ester + CO2 + Acyl-carrier protein (R10115, EC 2.3.1.179). Catalysed by 3-oxoacyl-[acyl-carrier-protein] synthase II: fabF (I6G82_07650), fabF (I6G82_14770).
(3) 3-Ketoglutaryl-[acp] methyl ester => 3-Hydroxyglutaryl-[acp] methyl ester. 3-Ketoglutaryl-[acp] methyl ester + NADPH + H+ <=> 3-Hydroxyglutaryl-[acp] methyl ester + NADP+ (R10116, EC 1.1.1.100). Catalysed by 3-oxoacyl-[acyl-carrier protein] reductase: I6G82_07570, fabG (I6G82_09145), I6G82_10695, I6G82_12985, fabG (I6G82_13505), I6G82_14170.
(4) 3-Hydroxyglutaryl-[acp] methyl ester => Enoylglutaryl-[acp] methyl ester. 3-Hydroxyglutaryl-[acp] methyl ester <=> Enoylglutaryl-[acp] methyl ester + H2O (R10117, EC 4.2.1.59). Catalysed by 3-hydroxyacyl-[acyl-carrier-protein] dehydratase: fabZ (I6G82_15480).
(5) Enoylglutaryl-[acp] methyl ester => Glutaryl-[acp] methyl ester. Enoylglutaryl-[acp] methyl ester + NADPH + H+ <=> Glutaryl-[acp] methyl ester + NADP+ (R10118, EC 1.3.1.10). Catalysed by enoyl-[acyl-carrier protein] reductase I: I6G82_11295.
(6) Glutaryl-[acp] methyl ester => 3-Ketopimeloyl-[acp] methyl ester. Glutaryl-[acp] methyl ester + Malonyl-[acyl-carrier protein] <=> 3-Ketopimeloyl-[acp] methyl ester + CO2 + Acyl-carrier protein (R10119, EC 2.3.1.179). Catalysed by 3-oxoacyl-[acyl-carrier-protein] synthase II: fabF.
(7) 3-Ketopimeloyl-[acp] methyl ester => 3-Hydroxypimeloyl-[acp] methyl ester. 3-Ketopimeloyl-[acp] methyl ester + NADPH + H+ <=> 3-Hydroxypimeloyl-[acp] methyl ester + NADP+ (R10120, EC 1.1.1.100). Catalysed by 3-oxoacyl-[acyl-carrier protein] reductase: I6G82_07570, fabG, I6G82_10695, I6G82_12985, I6G82_14170.
(8) 3-Hydroxypimeloyl-[acp] methyl ester => Enoylpimeloyl-[acp] methyl ester. 3-Hydroxypimeloyl-[acp] methyl ester <=> Enoylpimeloyl-[acp] methyl ester + H2O (R10121, EC 4.2.1.59). Catalysed by 3-hydroxyacyl-[acyl-carrier-protein] dehydratase: fabZ.
(9) Enoylpimeloyl-[acp] methyl ester => Pimeloyl-[acyl-carrier protein] methyl ester. Enoylpimeloyl-[acp] methyl ester + NADPH + H+ <=> Pimeloyl-[acyl-carrier protein] methyl ester + NADP+ (R10122, EC 1.3.1.10). Catalysed by enoyl-[acyl-carrier protein] reductase I: I6G82_11295.
(10) Pimeloyl-[acyl-carrier protein] methyl ester => Pimeloyl-[acyl-carrier protein]. Reaction R09725. No gene is listed for this step.

## Cobalamin biosynthesis, aerobic, uroporphyrinogen III => precorrin 2 => cobyrinate a,c-diamide (module M00925, partly present)
(1) Uroporphyrinogen III => Precorrin 2. Reaction R03194 (cobA), as in step 6 of module M00846.
(2) Precorrin 2 => Precorrin 3A. S-Adenosyl-L-methionine + Precorrin 2 <=> S-Adenosyl-L-homocysteine + Precorrin 3A + H+ (R03948, EC 2.1.1.130). Catalysed by precorrin-2/cobalt-factor-2 C20-methyltransferase: cobI.
(3) Precorrin 3A => Precorrin 3B. Reaction R05217. No gene is listed for this step.
(4) Precorrin 3B => Precorrin 4. Reaction R05180. No gene is listed for this step.
(5) Precorrin 4 => Precorrin 5. S-Adenosyl-L-methionine + Precorrin 4 <=> S-Adenosyl-L-homocysteine + Precorrin 5 (R05181, EC 2.1.1.133). Catalysed by precorrin-4/cobalt-precorrin-4 C11-methyltransferase: cobM.
(6) Precorrin 5 => Precorrin 6X. Reaction R05219. No gene is listed for this step.
(7) Precorrin 6X => Precorrin 6Y. Precorrin 6Y + NADP+ <=> Precorrin 6X + NADPH + H+ (R05150, EC 1.3.1.54). Catalysed by precorrin-6A/cobalt-precorrin-6A reductase: cobK.
(8) Precorrin 6Y => Precorrin 8X. 2 S-Adenosyl-L-methionine + Precorrin 6Y <=> 2 S-Adenosyl-L-homocysteine + Precorrin 8X + CO2 (R05149, EC 2.1.1.132). Catalysed by precorrin-6B C5,15-methyltransferase / cobalt-precorrin-6B C5,C15-methyltransferase: cbiE.
(9) Precorrin 8X <=> Hydrogenobyrinate (R05177, EC 5.4.99.61). Catalysed by precorrin-8X/cobalt-precorrin-8 methylmutase: I6G82_05930.
(10) Hydrogenobyrinate => Hydrogenobyrinate a,c diamide. Hydrogenobyrinate + 2 L-Glutamine + 2 ATP + 2 H2O <=> Hydrogenobyrinate a,c diamide + 2 Orthophosphate + 2 L-Glutamate + 2 ADP (R05224, EC 6.3.5.9). Catalysed by cobyrinic acid a,c-diamide synthase: I6G82_05960.
(11) Hydrogenobyrinate a,c diamide => Cob(II)yrinate a,c diamide. Reaction R05227. No gene is listed for this step.

## De novo pyrimidine biosynthesis, glutamine (+ PRPP) => UMP (module M00051, partly present)
(1) L-Glutamine => Carbamoyl phosphate. 2 ATP + L-Glutamine + HCO3- + H2O <=> 2 ADP + Orthophosphate + L-Glutamate + Carbamoyl phosphate (R00575, EC 6.3.5.5). Catalysed by carbamoyl-phosphate synthase large subunit: carB (I6G82_13720), I6G82_15305; carbamoyl-phosphate synthase small subunit: carA (I6G82_13725).
(2) Carbamoyl phosphate => N-Carbamoyl-L-aspartate. Carbamoyl phosphate + L-Aspartate <=> Orthophosphate + N-Carbamoyl-L-aspartate (R01397, EC 2.1.3.2). Catalysed by aspartate carbamoyltransferase catalytic subunit: I6G82_13735.
(3) N-Carbamoyl-L-aspartate => (S)-Dihydroorotate. (S)-Dihydroorotate + H2O <=> N-Carbamoyl-L-aspartate (R01993, EC 3.5.2.3). Catalysed by dihydroorotase: I6G82_13730.
(4) (S)-Dihydroorotate => Orotate. (S)-Dihydroorotate + NAD+ <=> Orotate + H+ + NADH (R01869, EC 1.3.1.14). Catalysed by dihydroorotate dehydrogenase electron transfer subunit: I6G82_13715; dihydroorotate dehydrogenase (NAD+) catalytic subunit: I6G82_13710.
(5) Orotate + 5-Phospho-alpha-D-ribose 1-diphosphate => Orotidine 5'-phosphate. Orotidine 5'-phosphate + Diphosphate <=> Orotate + 5-Phospho-alpha-D-ribose 1-diphosphate (R01870, EC 2.4.2.10). Catalysed by orotate phosphoribosyltransferase: I6G82_13700.
(6) Orotidine 5'-phosphate => UMP. Orotidine 5'-phosphate <=> UMP + CO2 (R00965, EC 4.1.1.23). Catalysed by orotidine-5'-phosphate decarboxylase: pyrF (I6G82_13705).

## Pantothenate biosynthesis, valine/L-aspartate => pantothenate (module M00119, partly present)
(1) L-Valine <=> 3-Methyl-2-oxobutanoic acid. Reaction R01214. No gene is listed for this step.
(2) 3-Methyl-2-oxobutanoic acid => 2-Dehydropantoate. 5,10-Methylenetetrahydrofolate + 3-Methyl-2-oxobutanoic acid + H2O <=> Tetrahydrofolate + 2-Dehydropantoate (R01226, EC 2.1.2.11). Catalysed by 3-methyl-2-oxobutanoate hydroxymethyltransferase: panB (I6G82_10865).
(3) 2-Dehydropantoate => (R)-Pantoate. (R)-Pantoate + NADP+ <=> 2-Dehydropantoate + NADPH + H+ (R02472, EC 1.1.1.169). Catalysed by 2-dehydropantoate 2-reductase: I6G82_13905.
(4) New starting compound: L-Aspartate => beta-Alanine. L-Aspartate <=> beta-Alanine + CO2 (R00489, EC 4.1.1.11). Catalysed by aspartate 1-decarboxylase: panD (I6G82_10855).
(5) (R)-Pantoate + beta-Alanine => Pantothenate. ATP + (R)-Pantoate + beta-Alanine <=> AMP + Diphosphate + Pantothenate (R02473, EC 6.3.2.1). Catalysed by pantoate--beta-alanine ligase: I6G82_10860.

## Biotin biosynthesis, pimeloyl-ACP/CoA => biotin (module M00123, partly present)
(1) Pimeloyl-[acyl-carrier protein] => 8-Amino-7-oxononanoate. Reaction R10124. No gene is listed for this step.
(2) New starting compound: Pimeloyl-CoA => 8-Amino-7-oxononanoate. Reaction R03210. No gene is listed for this step.
(3) 8-Amino-7-oxononanoate => 7,8-Diaminononanoate. S-Adenosyl-L-methionine + 8-Amino-7-oxononanoate <=> S-Adenosyl-4-methylthio-2-oxobutanoate + 7,8-Diaminononanoate (R03231, EC 2.6.1.62). Catalysed by adenosylmethionine---8-amino-7-oxononanoate aminotransferase: bioA (I6G82_05825).
(4) 7,8-Diaminononanoate => Dethiobiotin. ATP + 7,8-Diaminononanoate + CO2 <=> ADP + Orthophosphate + Dethiobiotin (R03182, EC 6.3.3.3). Catalysed by dethiobiotin synthetase: bioD (I6G82_05820).
(5) Dethiobiotin => Biotin. Dethiobiotin + Sulfur donor + 2 S-Adenosyl-L-methionine + 2 e- + 2 H+ <=> Biotin + 2 L-Methionine + 2 5'-Deoxyadenosine (R01078, EC 2.8.1.6). Catalysed by biotin synthase: bioB (I6G82_05835).

## Thiamine biosynthesis, archaea, AIR (+ NAD+) => TMP/TPP (module M00896, partly present)
(1) Glycine + NAD+ => ADP-5-ethyl-4-methylthiazole-2-carboxylate. Reaction R12026. No gene is listed for this step.
(2) ADP-5-ethyl-4-methylthiazole-2-carboxylate => 2-(2-Carboxy-4-methylthiazol-5-yl)ethyl phosphate. Reaction R10711. No gene is listed for this step.
(3) New starting compound: Aminoimidazole ribotide => 4-Amino-2-methyl-5-(phosphooxymethyl)pyrimidine. Aminoimidazole ribotide + S-Adenosyl-L-methionine <=> 4-Amino-2-methyl-5-(phosphooxymethyl)pyrimidine + 5'-Deoxyadenosine + L-Methionine + Formate + CO (R03472, EC 4.1.99.17). Catalysed by phosphomethylpyrimidine synthase: thiC (I6G82_17415).
(4) 4-Amino-2-methyl-5-(phosphooxymethyl)pyrimidine => 4-Amino-5-hydroxymethyl-2-methylpyrimidine diphosphate. ATP + 4-Amino-2-methyl-5-(phosphooxymethyl)pyrimidine <=> ADP + 4-Amino-5-hydroxymethyl-2-methylpyrimidine diphosphate (R04509, EC 2.7.4.7). Catalysed by hydroxymethylpyrimidine/phosphomethylpyrimidine kinase: thiD (I6G82_02985).
(5) 4-Amino-5-hydroxymethyl-2-methylpyrimidine diphosphate + 2-(2-Carboxy-4-methylthiazol-5-yl)ethyl phosphate => Thiamin monophosphate. 4-Amino-5-hydroxymethyl-2-methylpyrimidine diphosphate + 2-(2-Carboxy-4-methylthiazol-5-yl)ethyl phosphate <=> Thiamin monophosphate + Diphosphate + CO2 (R10712, EC 2.5.1.3). Catalysed by thiamine-phosphate pyrophosphorylase: I6G82_02980.
(6) Thiamin monophosphate => Thiamin diphosphate. Reaction R00617. No gene is listed for this step.

## Further reactions
- Adenylyl-[sulfur-carrier protein] => Thiocarboxy-[sulfur-carrier protein]. [Enzyme]-S-sulfanylcysteine + Adenylyl-[sulfur-carrier protein] + Reduced acceptor <=> AMP + Thiocarboxy-[sulfur-carrier protein] + [Enzyme]-cysteine + Acceptor (R07461, EC 2.8.1.4). Catalysed by tRNA uracil 4-sulfurtransferase: thiI (I6G82_02970).
- 2-Methoxy-6-all-trans-polyprenyl-1,4-benzoquinol => 5-Methoxy-2-methyl-3-(all-trans-polyprenyl)benzene-1,4-diol. S-Adenosyl-L-methionine + 2-Methoxy-6-all-trans-polyprenyl-1,4-benzoquinol <=> S-Adenosyl-L-homocysteine + 5-Methoxy-2-methyl-3-(all-trans-polyprenyl)benzene-1,4-diol (R09737, EC 2.1.1.201). Catalysed by demethylmenaquinone methyltransferase / 2-methoxy-6-polyprenyl-1,4-benzoquinol methylase: I6G82_11110.
- 2-Oxo-3-hydroxy-4-phosphobutanoate <=> O-Phospho-4-hydroxy-L-threonine. O-Phospho-4-hydroxy-L-threonine + 2-Oxoglutarate <=> 2-Oxo-3-hydroxy-4-phosphobutanoate + L-Glutamate (R05085, EC 2.6.1.52). Catalysed by phosphoserine aminotransferase: serC (I6G82_04770), serC (I6G82_23050).
- Thiamin monophosphate => Thiamine. Thiamin monophosphate + H2O <=> Thiamine + Orthophosphate (R02135, EC 3.1.3.1). Catalysed by alkaline phosphatase: I6G82_00750.
- Thiamine => Thiamin diphosphate. ATP + Thiamine <=> AMP + Thiamin diphosphate (R00619, EC 2.7.6.2). Catalysed by thiamine pyrophosphokinase: I6G82_13595.
- 3-Aminopropanal => beta-Alanine. 3-Aminopropanal + NAD+ + H2O <=> beta-Alanine + NADH + H+ (R00904, EC 1.2.1.3). Catalysed by aldehyde dehydrogenase (NAD+): I6G82_17905.
- 8-Amino-7-(carboxyamino)nonanoate => Dethiobiotin. 8-Amino-7-(carboxyamino)nonanoate + ATP <=> Dethiobiotin + ADP + Orthophosphate (R12934, EC 6.3.3.3). Catalysed by dethiobiotin synthetase: bioD.
- [Lipoyl-carrier protein E2]-N6-octanoyl-L-lysine => Enzyme N6-(dihydrolipoyl)lysine. [Lipoyl-carrier protein E2]-N6-octanoyl-L-lysine + [Fe-S] cluster scaffold protein carrying a [4Fe-4S]2+ cluster + 2 S-Adenosyl-L-methionine + 2 Reduced [2Fe-2S] ferredoxin + 8 H+ <=> Enzyme N6-(dihydrolipoyl)lysine + [Fe-S] cluster scaffold protein + 2 Hydrogen sulfide + 4 Fe2+ + 2 L-Methionine + 2 5'-Deoxyadenosine + 2 Oxidized [2Fe-2S] ferredoxin (R12423, EC 2.8.1.8). Catalysed by lipoyl synthase: lipA.
- D-Ribose 5-phosphate + D-Glyceraldehyde 3-phosphate + L-Glutamine => Pyridoxal phosphate. D-Ribose 5-phosphate + D-Glyceraldehyde 3-phosphate + L-Glutamine <=> Pyridoxal phosphate + L-Glutamate + 3 H2O + Orthophosphate (R10089, EC 4.3.3.6). Catalysed by pyridoxal 5'-phosphate synthase pdxS subunit: pdxS (I6G82_18735); pyridoxal 5'-phosphate synthase pdxT subunit: pdxT (I6G82_18730).
- 4-Amino-4-deoxychorismate => 4-Aminobenzoate. 4-Amino-4-deoxychorismate <=> 4-Aminobenzoate + Pyruvate (R05553, EC 4.1.3.38). Catalysed by 4-amino-4-deoxychorismate lyase: pabC (I6G82_18240).
- Phylloquinone => Phylloquinol. Phylloquinone + NADH + H+ <=> Phylloquinol + NAD+ (R03816, EC 1.6.5.2). Catalysed by NAD(P)H dehydrogenase (quinone): I6G82_10655.
- Heme => Heme O. Heme + H2O + trans,trans-Farnesyl diphosphate <=> Heme O + Diphosphate (R07411, EC 2.5.1.141). Catalysed by heme o synthase: I6G82_04905, I6G82_14045.
- GTP => 7,8-Dihydroneopterin 3'-triphosphate. GTP + H2O <=> 7,8-Dihydroneopterin 3'-triphosphate + Formate (R00424, EC 3.5.4.16). Catalysed by GTP cyclohydrolase IA: folE; GTP cyclohydrolase IB: I6G82_11710.
- 4-Methyl-5-(2-phosphooxyethyl)thiazole + 4-Amino-5-hydroxymethyl-2-methylpyrimidine diphosphate => Thiamin monophosphate. 4-Amino-5-hydroxymethyl-2-methylpyrimidine diphosphate + 4-Methyl-5-(2-phosphooxyethyl)thiazole <=> Diphosphate + Thiamin monophosphate (R03223, EC 2.5.1.3). Catalysed by thiamine-phosphate pyrophosphorylase: I6G82_02980.
- Menaquinone => Menaquinol. Menaquinone + H+ + NADH <=> Menaquinol + NAD+ (R02964, EC 1.6.5.2). Catalysed by NAD(P)H dehydrogenase (quinone): I6G82_10655.
- NAD+ => NADP+. ATP + NAD+ <=> ADP + NADP+ (R00104, EC 2.7.1.23). Catalysed by NAD+ kinase: I6G82_14710.
- Dihydrofolate <=> Folate. Dihydrofolate + NAD+ <=> Folate + NADH + H+ (R02235, EC 1.5.1.3). Catalysed by dihydrofolate reductase: I6G82_07270.
- Folate => Tetrahydrofolate. Tetrahydrofolate + 2 NAD+ <=> Folate + 2 NADH + 2 H+ (R00937, EC 1.5.1.3). Catalysed by dihydrofolate reductase: I6G82_07270.
- Tetrahydrofolate <=> THF-L-glutamate. ATP + Tetrahydrofolate + L-Glutamate <=> ADP + Orthophosphate + THF-L-glutamate (R00942, EC 6.3.2.17). Catalysed by dihydrofolate synthase / folylpolyglutamate synthase: I6G82_03825, I6G82_03830.
- Folate => Tetrahydrofolate. Tetrahydrofolate + 2 NADP+ <=> Folate + 2 NADPH + 2 H+ (R00940, EC 1.5.1.3). Catalysed by dihydrofolate reductase: I6G82_07270.
- Dihydrofolate <=> Folate. Dihydrofolate + NADP+ <=> Folate + NADPH + H+ (R02236, EC 1.5.1.3). Catalysed by dihydrofolate reductase: I6G82_07270.
- 4-Amino-5-hydroxymethyl-2-methylpyrimidine => 4-Amino-2-methyl-5-(phosphooxymethyl)pyrimidine. ATP + 4-Amino-5-hydroxymethyl-2-methylpyrimidine <=> ADP + 4-Amino-2-methyl-5-(phosphooxymethyl)pyrimidine (R03471, EC 2.7.1.49). Catalysed by hydroxymethylpyrimidine/phosphomethylpyrimidine kinase: thiD.
- 5-(2-Hydroxyethyl)-4-methylthiazole => 4-Methyl-5-(2-phosphooxyethyl)thiazole. ATP + 5-(2-Hydroxyethyl)-4-methylthiazole <=> ADP + 4-Methyl-5-(2-phosphooxyethyl)thiazole (R04448, EC 2.7.1.50). Catalysed by hydroxyethylthiazole kinase: thiM (I6G82_02990).
- Enzyme N6-(dihydrolipoyl)lysine <=> Enzyme N6-(lipoyl)lysine. Enzyme N6-(dihydrolipoyl)lysine + NAD+ <=> Enzyme N6-(lipoyl)lysine + NADH + H+ (R07618, EC 1.8.1.4). Catalysed by dihydrolipoyl dehydrogenase: lpdA (I6G82_05560), lpdA (I6G82_14215).
- Pyridoxal <=> Pyridoxal phosphate. ATP + Pyridoxal <=> ADP + Pyridoxal phosphate (R00174, EC 2.7.1.35). Catalysed by pyridoxine kinase: I6G82_00880, thiD (I6G82_15915).
- L-Methionine => S-Adenosyl-L-methionine. Orthophosphate + Diphosphate + S-Adenosyl-L-methionine <=> ATP + L-Methionine + H2O (R00177, EC 2.5.1.6). Catalysed by S-adenosylmethionine synthetase: I6G82_01930, I6G82_22690.
- Nicotinate => Nicotinate D-ribonucleotide. Nicotinate D-ribonucleotide + Diphosphate + ADP + Orthophosphate <=> Nicotinate + 5-Phospho-alpha-D-ribose 1-diphosphate + ATP + H2O + H+ (R01724, EC 6.3.4.21). Catalysed by nicotinate phosphoribosyltransferase: I6G82_17335, I6G82_22225.
- Cob(I)alamin => Cobamide coenzyme. ATP + Cob(I)alamin <=> Triphosphate + Cobamide coenzyme (R01492, EC 2.5.1.17). Catalysed by cob(I)alamin adenosyltransferase: I6G82_15760; cob(I)alamin adenosyltransferase: I6G82_05980.
- Pyridoxine <=> Pyridoxine phosphate. ATP + Pyridoxine <=> ADP + Pyridoxine phosphate (R01909, EC 2.7.1.35). Catalysed by pyridoxine kinase: I6G82_00880, thiD.
- L-Cysteine => [Enzyme]-S-sulfanylcysteine. [Enzyme]-cysteine + L-Cysteine <=> [Enzyme]-S-sulfanylcysteine + L-Alanine (R07460, EC 2.8.1.7). Catalysed by cysteine desulfurase: I6G82_01650, I6G82_02965, I6G82_04170.
- Octanoic acid => [Lipoyl-carrier protein E2]-N6-octanoyl-L-lysine. ATP + Octanoic acid + Lipoyl-carrier protein E2 <=> [Lipoyl-carrier protein E2]-N6-octanoyl-L-lysine + AMP + Diphosphate (R12429, EC 6.3.1.20). Catalysed by lipoate---protein ligase: I6G82_00510.
- 7,8-Dihydrobiopterin => Tetrahydrobiopterin. Tetrahydrobiopterin + NADP+ <=> 7,8-Dihydrobiopterin + NADPH + H+ (R11765, EC 1.5.1.3). Catalysed by dihydrofolate reductase: I6G82_07270.
- THF-polyglutamate <=> THF-polyglutamate. ATP + THF-polyglutamate(n) + L-Glutamate <=> ADP + Orthophosphate + THF-polyglutamate(n+1) (R04241, EC 6.3.2.17). Catalysed by dihydrofolate synthase / folylpolyglutamate synthase: I6G82_03825, I6G82_03830.

## Modules complete in this genome
- Riboflavin biosynthesis, plants and bacteria, GTP => riboflavin/FMN/FAD (M00125)
- Tetrahydrofolate biosynthesis, GTP => THF (M00126)
- Adenine ribonucleotide biosynthesis, IMP => ADP,ATP (M00049)
- Pyrimidine ribonucleotide biosynthesis, UMP => UDP/UTP,CDP/CTP (M00052)
- C1-unit interconversion, prokaryotes (M00140)
- NAD biosynthesis, aspartate => quinolinate => NAD (M00115)
- Coenzyme A biosynthesis, pantothenate => CoA (M00120)
- Cobalamin biosynthesis, cobyrinate a,c-diamide => cobalamin (M00122)
- Siroheme biosynthesis, glutamyl-tRNA => siroheme (M00846)
- Lipoic acid biosynthesis, animals and bacteria, octanoyl-ACP => dihydrolipoyl-H => dihydrolipoyl-E2 (M00883)
- Molybdenum cofactor biosynthesis, GTP => molybdenum cofactor (M00880)
- Heme biosynthesis, bacteria, glutamyl-tRNA => coproporphyrin III => heme (M00926)
- Pyridoxal phosphate biosynthesis, R5P + glyceraldehyde-3P + glutamine => pyridoxal-P (M00916)
